trehalose degradation I (low osmolarity) in an organism or community that the file does not name
Subsystem of bsubtilis (hollowjellyfish0405/GEM-Analysis-gapseq-AlphaGEM-Zebrafish), a genome-scale metabolic model of an organism or community that the file does not name. It holds 5 reactions and 5 genes.

1. alpha,alpha-Trehalose-6-phosphate phosphoglucohydrolase (rxn00606_c0), EC 3.2.1.93
   H2O + Trehalose 6-phosphate => D-Glucose + D-glucose-6-phosphate  (cytosol)
   Genes: sp_O05242_O05242 or sp_O06994_O06994 or sp_O34364_O34364 or sp_P39795_P39795

2. ATP:D-glucose 6-phosphotransferase (rxn00216_c0), EC 2.7.1.1, 2.7.1.2
   D-Glucose + ATP => H+ + ADP + D-glucose-6-phosphate  (cytosol)
   Genes: sp_P54495_P54495

3. R06113 (rxn15074_c0), EC 3.2.1.93
   H2O + Trehalose 6-phosphate => beta-D-Glucose + beta-D-Glucose 6-phosphate  (cytosol)
   Genes: sp_O05242_O05242 or sp_O06994_O06994 or sp_O34364_O34364 or sp_P39795_P39795

4. ATP:beta-D-glucose 6-phosphotransferase (rxn01169_c0), EC 2.7.1.1, 2.7.1.2
   beta-D-Glucose + ATP => H+ + ADP + beta-D-Glucose 6-phosphate  (cytosol)
   Genes: sp_P54495_P54495

5. ATP:alpha-D-glucose 6-phosphotransferase (rxn15249_c0), EC 2.7.1.1, 2.7.1.2
   ATP + ALPHA-D-GLUCOSE => H+ + ADP + 6-O-phosphonato-alpha-D-glucopyranose  (cytosol)
   Genes: sp_P54495_P54495

Genes: sp_P54495_P54495, sp_O05242_O05242, sp_O06994_O06994, sp_O34364_O34364, sp_P39795_P39795